Atrazine degradation - Rahnella aceris ZF458
KEGG pathway race00791
Organism: Rahnella aceris ZF458 (Prokaryotes > Bacteria > Enterobacteria > Rahnella)
The steps and any description are KEGG's general ones. This genome's genes are matched to them by orthology.
Class: Metabolism > Xenobiotics biodegradation and metabolism

## Reactions
- Urea => Urea-1-carboxylate. ATP + Urea + HCO3- <=> ADP + Orthophosphate + Urea-1-carboxylate (R00774, EC 6.3.4.6). Catalysed by urea/guanidine carboxylase: uca (JHW33_16995).
- Urea-1-carboxylate => CO2. Urea-1-carboxylate + H2O <=> 2 CO2 + 2 Ammonia (R00005, EC 3.5.1.54). Catalysed by allophanate hydrolase: atzF (JHW33_17000).
- ATP + Guanidine + HCO3- <=> ADP + Orthophosphate + Carboxyguanidine (R13626, EC 6.3.4.26). Catalysed by urea/guanidine carboxylase: uca.
